Valine, leucine, and isoleucine metabolism in Streptococcus parasanguinis SK236
Subsystem of AGORA2 Streptococcus parasanguinis SK236, a genome-scale metabolic model of Streptococcus parasanguinis SK236, version 2.01. It holds 23 reactions and 15 genes.

1. dihydroxy-acid dehydratase (2,3-dihydroxy-3-methylbutanoate) (DHAD1), EC 4.2.1.9
   (R)-2,3-Dihydroxy-3-methylbutanoate => 3-methyl-2-oxobutanoate + H2O  (cytosol)
   Genes: 1035185.3.385.peg

2. 3-methyl-2-oxobutanoate synthase (3MOBS), EC 2.3.3.13, 4.1.3.12
   3-Carboxy-3-hydroxy-4-methylpentanoate + CoA + H+ <=> 3-methyl-2-oxobutanoate + Acetyl-CoA + H2O  (cytosol)
   Genes: 1035185.3.480.peg

3. Valine Transaminase (VALTA), EC 2.6.1.42, 2.6.1.6
   2-Oxoglutarate + L-valine <=> 3-methyl-2-oxobutanoate + L-glutamate  (cytosol)
   Genes: 1035185.3.469_18.peg

4. Isoleucine Transaminase (ILETA), EC 2.6.1.42
   2-Oxoglutarate + L-isoleucine <=> 3-methyl-2-oxopentanoate + L-glutamate  (cytosol)
   Genes: 1035185.3.469_18.peg

5. 2-oxoisovalerate dehydrogenase (acylating; 3-methyl-2-oxopentanoate) (OIVD3), EC 1.2.1.25
   3-methyl-2-oxopentanoate + CoA + NAD+ => 2-methylbutanoyl-CoA(4-) + CO2 + NADH  (cytosol)

6. Leucine Transaminase (LEUTA), EC 2.6.1.42, 2.6.1.6, 2.6.1.67
   2-Oxoglutarate + L-leucine <=> 4-methyl-2-oxopentanoate + L-glutamate  (cytosol)
   Genes: 1035185.3.469_18.peg

7. 2-oxoisovalerate dehydrogenase (acylating; 4-methyl-2-oxopentaoate) (OIVD1r), EC 1.2.1.25
   4-methyl-2-oxopentanoate + CoA + NAD+ <=> CO2 + Isovaleryl-CoA + NADH  (cytosol)

8. (2R,3S)-3-methylmalate:NAD+ oxidoreductase (IPMD2)
   D-erythro-3-Methylmalate + NAD+ => 2-Oxobutanoate + CO2 + NADH  (cytosol)
   Genes: 1035185.3.479.peg

9. (S)-2-Aceto-2-hydroxybutanoate pyruvate-lyase (carboxylating) (ACHBPL), EC 2.2.1.6
   2-Oxobutanoate + Hydroxy ethyl Thiamin diphosphate <=> (S)-2-Aceto-2-hydroxybutanoate + Thiamine diphosphate  (cytosol)
   Genes: 1035185.3.1746_7.peg or 1035185.3.1747_6.peg

10. (S)-2-Aceto-2-hydroxybutanoate isomerase (2AHBUTI), EC 1.1.1.86, 5.4.99.3
   (S)-2-Aceto-2-hydroxybutanoate <=> (R)-3-Hydroxy-3-methyl-2-oxopentanoate  (cytosol)
   Genes: (HMPREF9962_RS08930 or WP_003013851.1) or (WP_003013851.1 or HMPREF9962_RS08930)

11. (R)-2,3-Dihydroxy-3-methylpentanoate:NADP+ oxidoreductase (23DHMPO), EC 1.1.1.86
   (R)-2,3-Dihydroxy-3-methylpentanoate + NADP+ <=> (R)-3-Hydroxy-3-methyl-2-oxopentanoate + H+ + NADPH  (cytosol)
   Genes: (WP_003013851.1 or HMPREF9962_RS08930) or (HMPREF9962_RS08930 or WP_003013851.1)

12. ketol-acid reductoisomerase (2-Acetolactate) (KARA2), EC 1.1.1.86
   (S)-2-Aceto-2-hydroxybutanoate + H+ + NADPH <=> (R)-2,3-Dihydroxy-3-methylpentanoate + NADP+  (cytosol)
   Genes: 1035185.3.1745.peg

13. Dihydroxy-acid dehydratase (2,3-dihydroxy-3-methylpentanoate) (DHAD2), EC 4.2.1.9
   (R)-2,3-Dihydroxy-3-methylpentanoate => 3-methyl-2-oxopentanoate + H2O  (cytosol)
   Genes: 1035185.3.385.peg

14. pyruvatethiamin diphosphate acetaldehydetransferase (ACLS_a), EC 2.2.1.6
   H+ + Pyruvate + Thiamine diphosphate => CO2 + Hydroxy ethyl Thiamin diphosphate  (cytosol)
   Genes: ((HMPREF9962_RS08935 or WP_003010242.1) and HMPREF9962_RS08940) or WP_003004603.1

15. 2-Acetolactate pyruvate-lyase (carboxylating) (ACLS_b), EC 2.2.1.6
   (S)-2-Acetolactate + Thiamine diphosphate <=> Hydroxy ethyl Thiamin diphosphate + Pyruvate  (cytosol)
   Genes: 1035185.3.1746_7.peg or 1035185.3.1747_6.peg

16. acetolactate synthase (ACLS), EC 2.2.1.6
   H+ + 2 Pyruvate => (S)-2-Acetolactate + CO2  (cytosol)
   Genes: WP_003004603.1

17. (S)-2-Acetolactate isomerase (ALACI), EC 5.4.99.3, 1.1.1.86
   (S)-2-Acetolactate <=> 2-Oxo-3-hydroxyisovalerate  (cytosol)
   Genes: 1035185.3.1745.peg

18. ketol-acid reductoisomerase (2,3-dihydroxy-3-methylbutanoate) (KARA3), EC 1.1.1.86
   (R)-2,3-Dihydroxy-3-methylbutanoate + NADP+ <=> 2-Oxo-3-hydroxyisovalerate + H+ + NADPH  (cytosol)
   Genes: 1035185.3.1745.peg

19. ketol-acid reductoisomerase (2,3-dihydroxy-3-methylbutanoate) (KARA1), EC 1.1.1.86
   (R)-2,3-Dihydroxy-3-methylbutanoate + NADP+ <=> (S)-2-Acetolactate + H+ + NADPH  (cytosol)
   Genes: 1035185.3.1745.peg

20. 3-isopropylmalate dehydrogenase (EC 1.1.1.85) (IPMDr)
   3-Carboxy-2-hydroxy-4-methylpentanoate + NAD+ <=> 3-Carboxy-4-methyl-2-oxopentanoate + H+ + NADH  (cytosol)
   Genes: 1035185.3.479.peg

21. 2-Oxo-4-methyl-3-carboxypentanoate decarboxylation (OMCDC), EC 1.1.1.85
   3-Carboxy-4-methyl-2-oxopentanoate + H+ => 4-methyl-2-oxopentanoate + CO2  (cytosol)

22. 3-isopropylmalate dehydratase (IPPMIa), EC 4.2.1.33
   3-Carboxy-2-hydroxy-4-methylpentanoate <=> 2-Isopropylmaleate + H2O  (cytosol)
   Genes: 1035185.3.476_16.peg or 1035185.3.477_15.peg

23. 2-isopropylmalate hydratase (IPPMIb), EC 4.2.1.33
   2-Isopropylmaleate + H2O <=> 3-Carboxy-3-hydroxy-4-methylpentanoate  (cytosol)
   Genes: 1035185.3.476_16.peg or 1035185.3.477_15.peg